One subsystem of KBase model GCF_000025185.1, a genome-scale metabolic model of Pirellula staleyi DSM 6068: 10 reactions.
The model file names no subsystems; reactions are grouped by the subsystem or pathway that their identifiers have in BiGG, VMH, KEGG or MetaCyc, so a group may be only a fragment of its pathway.

1. LPS heptose kinase I (LPS core synthesis)
   ATP + heptosyl-heptosyl-kdo2-lipidA → ADP + 4 H+ + phospho-heptosyl-heptosyl-kdo2-lipidA  (cytosol)

2. heptosyltransferase III (LPS core synthesis)
   ADP-L-glycero-D-manno-heptose + phospho-heptosyl-heptosyl-kdo2-lipidA → ADP + heptosyl-phospho-heptosyl-heptosyl-kdo2-lipidA  (cytosol)

3. LPS heptose kinase II (LPS core synthesis)
   ATP + heptosyl-phospho-heptosyl-heptosyl-kdo2-lipidA → ADP + H+ + phospho-heptosyl-phospho-heptosyl-heptosyl-kdo2-lipidA  (cytosol)

4. 3-deoxy-D-manno-octulosonic acid transferase III (LPS core biosynthesis)
   CMP-KDO + phospho-heptosyl-phospho-heptosyl-heptosyl-kdo2-lipidA → CMP + H+ + kdo-phospho-heptosyl-phospho-heptosyl-heptosyl-kdo2-lipidA  (cytosol)

5. rhamnosyltransferase I (LPS core biosynthesis)
   4 H+ + dTDP-rhamnose + kdo-phospho-heptosyl-phospho-heptosyl-heptosyl-kdo2-lipidA → dTDP + inner core oligosaccharide lipid A  (cytosol)

6. glucosyltransferase I (LPS core synthesis)
   UDP-glucose + inner core oligosaccharide lipid A → UDP + 4 H+ + glucosyl-inner core oligosaccharide lipid A  (cytosol)

7. galactosyltransferase I (LPS core synthesis)
   UDP-glucose + glucosyl-inner core oligosaccharide lipid A → UDP + galactosyl-glucosyl-inner core oligosaccharide lipid A  (cytosol)

8. glucosyltransferase II (LPS core synthesis)
   UDP-glucose + galactosyl-glucosyl-inner core oligosaccharide lipid A → UDP + glucosyl-galactosyl-glucosyl-inner core oligosaccharide lipid A  (cytosol)

9. glucosyltransferase III (LPS core synthesis)
   UDP-glucose + glucosyl-galactosyl-glucosyl-inner core oligosaccharide lipid A → UDP + glucosyl-glucosyl-galactosyl-glucosyl-inner core oligosaccharide lipid A  (cytosol)

10. heptosyltransferase IV (LPS core synthesis)
   ADP-L-glycero-D-manno-heptose + glucosyl-glucosyl-galactosyl-glucosyl-inner core oligosaccharide lipid A → ADP + core oligosaccharide lipid A  (cytosol)

Subsystem: Lipopolysaccharide Biosynthesis / Recycling